AGORA2 Salmonella enterica subsp enterica serovar Newport str CVM 19593: Xenobiotics metabolism
Organism: Salmonella enterica subsp enterica serovar Newport str CVM 19593
48 reactions and 40 genes.

1. alcophosphamide:NAD+ oxidoreductase
   Aldophosphamide + H+ + NADH <=> Alcophosphamide + NAD+  (cytosol)
   Genes: SEEN593_RS29600 or SEEN593_RS26625 or SEEN593_RS32715 or WP_000864924.1 or WP_000152553.1

2. 2-carboxybenzaldehyde dehydrogenase
   H2O + NAD+ + o-Formylbenzoic acid <=> 2 H+ + NADH + Phthalate  (cytosol)
   Genes: SEEN593_RS27280 or WP_001289141.1 or WP_000799940.1

3. 2-Hydroxy-6-oxo-6-(2-carboxyphenyl)-hexa-2,4-dienoate hydrolase
   2-Hydroxy-6-oxo-6-(2-carboxyphenyl)-hexa-2,4-dienoate + H2O <=> H+ + 2-Oxopent-4-enoate + Phthalate  (cytosol)
   Genes: SEEN593_RS30730

4. 2-Hydroxy-6-oxo-(2-aminophenyl)-hexa-2,4-dienoate benzoylhydrolase
   2-Hydroxy-6-oxo-(2-aminophenyl)-hexa-2,4-dienoate + H2O <=> anthranilate + H+ + 2-Oxopent-4-enoate  (cytosol)
   Genes: SEEN593_RS30730

5. 2-Hydroxy-6-oxo-octa-2,4-dienoate acylhydrolase
   2-Hydroxy-6-oxo-octa-2,4-dienoate + H2O <=> H+ + 2-Oxopent-4-enoate + Propionate  (cytosol)
   Genes: SEEN593_RS30730

6. 2-chloro-2,5-dihydro-5-oxofuran-2-acetate lyase
   H+ + 2,3,5-Trichloro-cis,cis-muconate <=> Hydrochloric Acid + 2,5-Dichloro-carboxymethylenebut-2-en-4-olide  (cytosol)
   Genes: WP_001129708.1

7. 3-Chloro-cis,cis-muconate cycloisomerisation
   3-Chloro-cis,cis-muconate + H+ <=> Hydrochloric Acid + 4-Carboxymethylenebut-2-en-4-olide  (cytosol)
   Genes: WP_001129708.1

8. 2,5-Dichloro-cis,cis-muconate synthase
   Hydrochloric Acid + trans-2-Chlorodienelactone <=> 2,5-Dichloro-cis,cis-muconate + H+  (cytosol)
   Genes: WP_001129708.1

9. Dichloromethane chloride-lyase (chloride-hydrolysing)
   Dichloromethane + H2O <=> 2 Hydrochloric Acid + formaldehyde  (cytosol)
   Genes: SEEN593_RS41540 or WP_000281718.1 or SEEN593_RS36910

10. formaldehyde:NAD+ oxidoreductase (mycothiol-formylating)
   formaldehyde + Mycothiol + NAD+ <=> H+ + NADH + S-Formylmycothiol  (cytosol)
   Genes: SEEN593_RS27280 or WP_001289141.1 or WP_000799940.1

11. Cyclohexylamine:oxygen oxidoreductase (deaminating)
   Cyclohexylamine + H2O + O2 => Cyclohexanone + Hydrogen peroxide + Ammonium  (cytosol)
   Genes: WP_000989165.1 or SEEN593_RS44215

12. cyclohexane-1,2-dione acylhydrolase (decyclizing)
   6-Oxohexanoate + H+ <=> Cyclohexan-1,2-dione + H2O  (cytosol)
   Genes: SEEN593_RS40550

13. Cyanohydrin benzaldehyde-lyase
   Cyanohydrin <=> hydrogen cyanide + Ketone  (cytosol)
   Genes: WP_001186147.1

14. cis-2-Chloro-4-carboxymethylenebut-2-en-1,4-olide cis-trans-isomerase
   cis-2-Chlorodienelactone <=> trans-2-Chlorodienelactone  (cytosol)
   Genes: SEEN593_RS40545

15. cis-3-Chloro-2-propene-1-ol:NAD+ oxidoreductase
   cis-3-Chloro-2-propene-1-ol + NAD+ <=> cis-3-Chloroallyl aldehyde + H+ + NADH  (cytosol)
   Genes: SEEN593_RS32715 or SEEN593_RS26625 or SEEN593_RS29600 or WP_000864924.1 or WP_000152553.1

16. Cephalosporin-C acetylhdrolase
   Cephalosporin C + H2O <=> Acetate + Deacetylcephalosporin C + H+  (cytosol)
   Genes: WP_000213959.1

17. 2,2-Dialkylglycine carboxylyase(amino-transferring)
   2,2-Dialkylglycine + 2 H+ + Pyruvate <=> L-alanine + CO2 + Dialkyl ketone  (cytosol)
   Genes: WP_000780209.1

18. Malonyl-CoA:3,4-dichloroaniline N-malonyltransferase
   3,4-Dichloroaniline + Malonyl-CoA <=> N-(3,4-Dichlorophenyl)-malonamate + CoA  (cytosol)
   Genes: SEEN593_RS29530 or WP_000200329.1

19. 5,6-dihydro-5-fluorouracil amidohydrolase
   5,6-Dihydro-5-fluorouracil + H2O <=> alpha-Fluoro-beta-ureidopropionic acid + H+  (cytosol)
   Genes: SEEN593_RS42990

20. 5-deoxy-5-fluorocytidine aminohydrolase
   5-Deoxy-5-fluorocytidine + H2O + H+ <=> 5-Deoxy-5-fluorouridine + Ammonium  (cytosol)
   Genes: SEEN593_RS31895

21. N-Formimino-L-aspartate iminohydrolase
   H2O + N-Formimino-L-aspartate <=> N-Formyl-L-aspartate + Ammonium  (cytosol)
   Genes: SEEN593_RS31970

22. ATP:5-fluorodeoxyuridine 5-phosphotransferase
   5-Fluorodeoxyuridine + ATP <=> 5-Fluorodeoxyuridine monophosphate + ADP  (cytosol)
   Genes: WP_001173663.1

23. 5-fluoromuconolactone lyase (decyclizing)
   2-Fluoro-cis,cis-muconate + H+ <=> 5-Fluoromuconolactone  (cytosol)
   Genes: WP_001129708.1

24. ATP:5-fluorouridine 5-phosphotransferase
   5-Fluorouridine + ATP <=> 5-Fluorouridine monophosphate + ADP  (cytosol)
   Genes: WP_001670246.1 or SEEN593_RS42700

25. 5-fluorouridine monophosphate:diphosphate phospho-alpha-D-ribosyl-transferase
   5-Fluorouracil + H+ + 5-Phospho-alpha-D-ribose 1-diphosphate <=> 5-Fluorouridine monophosphate + Diphosphate  (cytosol)
   Genes: WP_000334205.1 or SEEN593_RS44805

26. ATP:guanidinoethyyl-methyl-phosphate phosphotransferase
   ATP + Guanidinoethyl methyl phosphate <=> ADP + H+ + N-Phosphoguanidinoethyl methyl phosphate  (cytosol)
   Genes: WP_000529555.1 or SEEN593_RS42865

27. Trichloroethanol:NAD+ Oxidoreductase, EC 1.1.1.1
   Chloral Hydrate + H+ + NADH => Trichloroethanol + H2O + NAD+  (cytosol)
   Genes: WP_000152553.1 or WP_000864924.1 or SEEN593_RS26625 or SEEN593_RS32715 or SEEN593_RS29600
   KEGG R07105

28. 4-Hydroxymethylsalicylaldehyde: NAD+ Oxidoreductase
   2-Hydroxy-4-hydroxymethyl-benzaldehyde + H2O + NAD+ <=> 4-Hydroxymethylsalicylate + 2 H+ + NADH  (cytosol)
   Genes: SEEN593_RS27280 or WP_000799940.1 or WP_001289141.1

29. 1-Hydroxy-2-naphthaldehyde: NAD+ Oxidoreductase
   1-Hydroxy-2-naphthaldehyde + H2O + NAD+ <=> 1-Hydroxy-2-naphthoate + 2 H+ + NADH  (cytosol)
   Genes: SEEN593_RS27280 or WP_000799940.1 or WP_001289141.1

30. 2-hydroxy-6-oxocyclohexane-1-carbonyl-CoA hydrolase (decyclizing)
   6-Oxo-2-hydroxycyclohexane-1-carboxyl-CoA + H2O <=> 3-Hydroxypimelyl-CoA + H+  (cytosol)
   Genes: WP_000425488.1 or SEEN593_RS40635

31. 6-oxocyclohex-1-ene-1-carbonyl-CoA hydrolase (decyclizing)
   6-Ketoxycyclohex-1-ene-1-carboxyl-CoA + 2 H2O <=> 3-Hydroxypimelyl-CoA + H+  (cytosol)
   Genes: SEEN593_RS30730

32. 4-hydroxy-5-phenyltetrahydro-1,3-oxazin-2-one:NAD+ oxidoreductase
   4-Hydroxy-5-phenyltetrahydro-1,3-oxazin-2-one + NAD+ <=> 5-Phenyl-1,3-oxazinane-2,4-dione + H+ + NADH  (cytosol)
   Genes: SEEN593_RS29600 or SEEN593_RS26625 or SEEN593_RS32715 or WP_000152553.1 or WP_000864924.1

33. 3-Isopropylbut-3-enoyl-CoA thioesterase
   3-Isopropylbut-3-enoyl-CoA + H2O <=> 3-Isopropylbut-3-enoic acid + CoA + 2 H+  (cytosol)
   Genes: WP_000425488.1 or SEEN593_RS40635

34. 4-Isopropenyl-2-oxy-cyclohexanecarboxyl-CoA Hydrolase
   4-Isopropenyl-2-ketocyclohexane-1-carboxyl-CoA + H2O <=> 3-Isopropenylpimelyl-CoA + H+  (cytosol)
   Genes: SEEN593_RS30730

35. 2-Ketocyclohexane-1-carboxyl-CoA Hydrolase
   2-Oxocyclohexane-1-carbonyl-CoA + H2O <=> 2 H+ + Pimeloyl-CoA  (cytosol)
   Genes: SEEN593_RS40635 or WP_000425488.1

36. ATP:5-methyldeoxycytidine-5-phosphate phosphotransferase
   ATP + Deoxy-5-methylcytidylate <=> 5-Methyldeoxycytidine diphosphate + ADP  (cytosol)
   Genes: WP_000224567.1

37. 3-Methylsalicylaldehyde: NAD+ Oxidoreductase
   H2O + 2-Hydroxy-3-methylbenzaldehyde + NAD+ <=> 3-Methylsalicylate + 2 H+ + NADH  (cytosol)
   Genes: WP_001289141.1 or WP_000799940.1 or SEEN593_RS27280

38. 1-Naphthaldehyde: NAD+ Oxidoreductase
   1-Naphthaldehyde + H2O + NAD+ <=> alpha-Naphthoic acid + 2 H+ + NADH  (cytosol)
   Genes: SEEN593_RS27280 or WP_000799940.1 or WP_001289141.1

39. 2-Naphthaldehyde: NAD+ Oxidoreductase
   2-Naphthaldehyde + H2O + NAD+ <=> beta-Naphthoic acid + 2 H+ + NADH  (cytosol)
   Genes: WP_000799940.1 or WP_001289141.1 or SEEN593_RS27280

40. 6-Oxo-2-hydroxy-7-(4-chlorophenyl)-3,8,8-trichloroocta-2E,4E,7E-trienoate hydrolase
   6-Oxo-2-hydroxy-7-(4-chlorophenyl)-3,8,8-trichloroocta-2E,4E,7E- trienoate + H2O <=> 2-(4-Chlorophenyl)-3,3-dichloropropenoate + H+ + 2-Hydroxy-3-chloropenta-2,4-dienoate  (cytosol)
   Genes: SEEN593_RS30730

41. Penicillin hydrolase
   H2O + Penicillin <=> H+ + Penicilloic acid  (cytosol)
   Genes: SEEN593_RS42990

42. Penicillin G Hydrolase
   H2O + Penicillin G => Benzylpenicilloic acid + H+  (cytosol)
   Genes: SEEN593_RS42990

43. Paraoxon Hydrolase
   H2O + Paraoxon <=> 4-nitrophenolate + Diethylphosphoric acid + H+  (cytosol)
   Genes: SEEN593_RS28455 or WP_001530701.1

44. Parathion Hydrolase
   H2O + Parathion <=> 4-nitrophenolate + Diethylthiophosphoric acid + H+  (cytosol)
   Genes: SEEN593_RS28455 or WP_001530701.1

45. 2-phenyl-1,3-propanediol monocarbamate:NAD+ oxidoreductase
   2-Phenyl-1,3-propanediol monocarbamate + NAD+ <=> 3-Carbamoyl-2-phenylpropionaldehyde + H+ + NADH  (cytosol)
   Genes: SEEN593_RS29600 or SEEN593_RS26625 or SEEN593_RS32715 or WP_000152553.1 or WP_000864924.1

46. trans-3-Chloro-2-propene-1-ol:NAD+ oxidoreductase
   NAD+ + trans-3-Chloro-2-propene-1-ol <=> H+ + NADH + trans-3-Chloroallyl aldehyde  (cytosol)
   Genes: WP_000864924.1 or WP_000152553.1 or SEEN593_RS29600 or SEEN593_RS26625 or SEEN593_RS32715

47. 6-thioinosine 5-monophosphate:NAD+ oxidoreductase
   6-Thioinosine 5-monophosphate + H2O + NAD+ <=> 6-Thioxanthine 5-monophosphate + H+ + NADH  (cytosol)
   Genes: WP_000944174.1

48. ATP:viomycin O-phosphotransferase
   ATP + Viomycin <=> ADP + H+ + O-Phosphoviomycin  (cytosol)
   Genes: WP_000002900.1 or SEEN593_RS34275